Phosphatidylethanolamine Biosynthesis PE(24:0/22:6(4Z,7Z,10Z,13Z,16Z,19Z)) (SMP0167204, PW168873)

Organism: Rattus norvegicus
Category: Metabolite Pathway / Metabolic
Propagated by homology from SMP0015864

Description
Phosphatidylethanolamines (PE) are a class of phospholipids that incorporate a phosphoric acid headgroup into a diacylglycerol backbone. They are the second most abundant phospholipid in eukaryotic cell membranes, and contrary to phosphatidylcholine, it is concentrated with phosphatidylserine in the cell membrane's inner leaflet. In Homo sapiens, there exist two phosphatidylethanolamine biosynthesis pathways. In the visualization, all enzymes that are dark green in colour are membrane-localized. The first pathway synthesizes phosphatidylethanolamine from ethanolamine via the Kennedy pathway. First, the cytosol-localized enzyme choline/ethanolamine kinase catalyzes the conversion of choline into phosphocholine. Second, choline-phosphate cytidylyltransferase, localized to the endoplasmic reticulum membrane, catalyzes the conversion of phosphocholine to CDP-choline. Last, choline/ethanolaminephosphotransferase catalyzes phosphatidylcholine biosynthesis from CDP-choline. It requires either magnesium or manganese ions as cofactors. Phosphatidylethanolamine is also synthesized from phosphatidylserine at the mitochondrial inner membrane by phosphatidylserine decarboxylase. Phosphatidylserine, itself, is synthesized using a base-exchange reaction with phosphatidylcholine. This reaction is catalyzed by phosphatidylserine synthase which is located in the endoplasmic reticulum membrane.

Proteins
Choline/ethanolamine kinase; Choline-phosphate cytidylyltransferase B; PhosphatidylSerine SYnthase; Choline/EthanolaminePhosphoTransferase

Genes in the diagram
Etnk2, Pcyt1b, Ptdss1, Pisd, Selenoi

Metabolites
Adenosine diphosphate; Adenosine triphosphate; Carbon dioxide; CDP-ethanolamine; Choline; Cytidine monophosphate; Cytidine triphosphate; DG(24:0/22:6(4Z,7Z,10Z,13Z,16Z,19Z)/0:0); Ethanolamine; Hydrogen Ion; L-Serine; O-Phosphoethanolamine; PC(24:0/22:6(4Z,7Z,10Z,13Z,16Z,19Z)); PE(24:0/22:6(4Z,7Z,10Z,13Z,16Z,19Z)); Phosphatidylcholine; PS(24:0/22:6(4Z,7Z,10Z,13Z,16Z,19Z)); Pyrophosphate

Reactions among these elements
1. Ethanolamine + Adenosine triphosphate => O-Phosphoethanolamine + Adenosine diphosphate + Hydrogen Ion; enzyme: Choline/ethanolamine kinase (Chka)
2. CDP-ethanolamine + DG(24:0/22:6(4Z,7Z,10Z,13Z,16Z,19Z)/0:0) => Cytidine monophosphate + PE(24:0/22:6(4Z,7Z,10Z,13Z,16Z,19Z)); enzyme: Choline/ethanolaminephosphotransferase
3. PC(24:0/22:6(4Z,7Z,10Z,13Z,16Z,19Z)) + L-Serine => Choline + PS(24:0/22:6(4Z,7Z,10Z,13Z,16Z,19Z)); enzyme: Phosphatidylserine synthase
4. PS(24:0/22:6(4Z,7Z,10Z,13Z,16Z,19Z)) => PE(24:0/22:6(4Z,7Z,10Z,13Z,16Z,19Z)) + Carbon dioxide; enzyme: Phosphatidylserine decarboxylase

References
PMID 15057822, PMID 15632090, PMID 22673903